Aminoacyl-tRNA biosynthesis in [Bacteroides] sp. CAG:709 (metagenomic species pangenome msp_0416)
Subsystem of Gut microbiome atlas model msp_0416, a genome-scale metabolic model of [Bacteroides] sp. CAG:709 (metagenomic species pangenome msp_0416). It holds 18 reactions.
The model file names no subsystems; reactions are grouped by the subsystem or pathway that their identifiers have in BiGG, VMH, KEGG or MetaCyc, so a group may be only a fragment of its pathway.

1. L-Tyrosine:tRNA(Tyr) ligase (AMP-forming) (rxn06280), EC 6.1.1.1
   ATP + H+ + L-Tyrosine + tRNA(Tyr) => PPi + AMP + L-Tyrosyl-tRNA(Tyr)  (cytosol)

2. L-Alanine:tRNA(Ala) ligase (AMP-forming) (rxn06300), EC 6.1.1.7
   ATP + L-Alanine + H+ + tRNA(Ala) => PPi + AMP + L-Alanyl-tRNA  (cytosol)

3. L-Arginine:tRNA(Arg) ligase (AMP-forming) (rxn06432), EC 6.1.1.19
   ATP + L-Arginine + H+ + tRNA(Arg) => PPi + AMP + L-Arginyl-tRNA  (cytosol)

4. L-Asparagine:tRNA(Asn) ligase (AMP-forming) (rxn06434), EC 6.1.1.22
   ATP + H+ + L-Asparagine + tRNA(Asn) => PPi + AMP + Asn-tRNA(Asn)  (cytosol)

5. L-Cysteine:tRNA(Cys) ligase (AMP-forming) (rxn06435), EC 6.1.1.16
   ATP + H+ + L-Cysteine + tRNA(Cys) => PPi + AMP + L-Cysteinyl-tRNA(Cys)  (cytosol)

6. L-Glutamine:tRNA(Gln) ligase (AMP-forming) (rxn06437), EC 6.1.1.18
   ATP + L-Glutamine + H+ + tRNA(Gln) => PPi + AMP + Gln-tRNA(Gln)  (cytosol)

7. Glycine:tRNA(Gly) ligase (AMP-forming) (rxn06438), EC 6.1.1.14
   ATP + Glycine + H+ + tRNA(Gly) => PPi + AMP + Glycyl-tRNA(Gly)  (cytosol)

8. L-Histidine:tRNA(His) ligase (AMP-forming) (rxn06439), EC 6.1.1.21
   ATP + H+ + L-Histidine + tRNA(His) => PPi + AMP + L-Histidyl-tRNA(His)  (cytosol)

9. L-Isoleucine:tRNA(Ile) ligase (AMP-forming) (rxn06440), EC 6.1.1.5
   ATP + H+ + L-Isoleucine + tRNA(Ile) => PPi + AMP + L-Isoleucyl-tRNA(Ile)  (cytosol)

10. L-Leucine:tRNA(Leu) ligase (AMP-forming) (rxn06441), EC 6.1.1.4
   ATP + H+ + L-Leucine + tRNA(Leu) => PPi + AMP + L-Leucyl-tRNA  (cytosol)

11. L-Methionine:tRNAMet ligase (AMP-forming) (rxn06443), EC 6.1.1.10
   ATP + L-Methionine + H+ + tRNA(Met) => PPi + AMP + L-Methionyl-tRNA  (cytosol)

12. L-Phenylalanine:tRNA(Ala) ligase (AMP-forming) (rxn06444), EC 6.1.1.20
   ATP + L-Phenylalanine + H+ + tRNA(Phe) => PPi + AMP + L-Phenylalanyl-tRNA(Phe)  (cytosol)

13. L-Proline:tRNA(Pro) ligase (AMP-forming) (rxn06445), EC 6.1.1.15
   ATP + H+ + L-Proline + tRNA(Pro) => PPi + AMP + L-Prolyl-tRNA(Pro)  (cytosol)

14. L-Serine:tRNA(Ser) ligase (AMP-forming) (rxn06446), EC 6.1.1.11
   ATP + L-Serine + tRNA(Ser) => PPi + AMP + L-Seryl-tRNA(Ser)  (cytosol)

15. L-Threonine:tRNA(Thr) ligase (AMP-forming) (rxn06447), EC 6.1.1.3
   ATP + L-Threonine + tRNA(Thr) => PPi + AMP + L-Threonyl-tRNA(Thr)  (cytosol)

16. L-Tryptophan -tRNA(Trp) ligase (AMP-forming) (rxn06448), EC 6.1.1.2
   ATP + L-Tryptophan + H+ + tRNA(Trp) => PPi + AMP + L-Tryptophanyl-tRNA(Trp)  (cytosol)

17. L-Valine:tRNAVal ligase (AMP-forming) (rxn06449), EC 6.1.1.9
   ATP + H+ + L-Valine + tRNA(Val) => PPi + AMP + L-Valyl-tRNA(Val)  (cytosol)

18. L-Aspartate:tRNA(Asp) ligase (AMP-forming) (rxn06936), EC 6.1.1.12, 6.1.1.23
   ATP + L-Aspartate + H+ + tRNA(Asp) => PPi + AMP + L-Aspartyl-tRNA(Asp)  (cytosol)